Dioxin degradation in Laribacter hongkongensis (strain HLHK9)
Subsystem of Path2Models BMID000000141110, a genome-scale metabolic model of Laribacter hongkongensis (strain HLHK9). It holds 6 reactions and 5 genes.
The model assigns no subsystems; reactions are grouped by the KEGG pathway of their KEGG reaction, so a group may be only a fragment of its pathway. Arrows are two-way because the pipeline did not curate directions.

1. 2-hydroxy-6-oxo-(2'-aminophenyl)-hexa-2,4-dienoate benzoylhydrolase (MNXR59834_i), EC 3.7.1.-, 3.7.1.13
   H2O + 2-Hydroxy-6-oxo-(2'-aminophenyl)-hexa-2,4-dienoate <-> H(+) + anthranilate + 2-Hydroxy-2,4-pentadienoate  (intracellular)

2. acetaldehyde:NAD+ oxidoreductase (CoA-acetylating) (MNXR353_i), EC 1.2.1.10
   H(+) + NADH(2-) + acetyl-CoA(4-) <-> CoA + acetaldehyde + NAD(+)  (intracellular)
   Genes: MetaCyc_GHO5_678_MONOMER or MetaCyc_GHO5_2243_MONOMER

3. Biphenyl-2,3-diol:oxygen 1,2-oxidoreductase (decyclizing) (MNXR56773_i), EC 1.13.11.39
   H(+) + 2,6-Dioxo-6-phenylhexa-3-enoate <-> biphenyl-2,3-diol + dioxygen  (intracellular)
   Genes: MetaCyc_GHO5_483_MONOMER

4. 9H-carbazole,NADPH:oxygen oxidoreductase (2,3-hydroxylating) (MNXR9208_i), EC 1.14.12.22
   H(+) + 9H-carbazole + dioxygen + NADPH <-> 2'-aminobiphenyl-2,3-diol + NADP(+)  (intracellular)
   Genes: MetaCyc_GHO5_3148_MONOMER

5. R05415 (MNXR59844_i), EC 1.13.11.-, 1.13.11.39
   H(+) + 2-Hydroxy-6-oxo-(2'-aminophenyl)-hexa-2,4-dienoate <-> 2'-aminobiphenyl-2,3-diol + dioxygen  (intracellular)
   Genes: MetaCyc_GHO5_483_MONOMER

6. R03966 (MNXR59574_i), EC 5.3.2.-, 5.3.2.6
   (3E)-2-oxohex-3-enedioate <-> (3E)-2-oxohex-3-enedioate  (intracellular)
   Genes: LHK_02288